Carbohydrates and related molecules in an organism or community that the file does not name
Subsystem of SRR9220588.asm1 (Gibbons-Lab/2021_microbiome_course_data), a genome-scale metabolic model of an organism or community that the file does not name. It holds 16 reactions and 13 genes.
The model file names no subsystems; reactions are grouped by the subsystem or pathway that their identifiers have in BiGG, VMH, KEGG or MetaCyc, so a group may be only a fragment of its pathway.

- H2O + NAD+ + Propanal => 2 H+ + NADH + Propionate (n-C3:0) in the cytosol. Aldehyde dehydrogenase  propanal  NAD, encoded by k141_261_51.
- Aminoacetaldehyde C2H5NO + H2O + NAD+ => Glycine + 2 H+ + NADH in the cytosol. Aldehyde dehydrogenase  aminoacetaldehyde  NAD, encoded by k141_261_51.
- H2O + NAD+ + Pentanal => 2 H+ + NADH + Pentanoate in the cytosol. Aldehyde dehydrogenase  pentanal  NAD (EC 1.2.1.19, 1.2.1.24, 1.2.1.3), encoded by k141_261_51.
- H2O + Hexanal + NAD+ => 2 H+ + Hexanoate (n-C6:0) + NADH in the cytosol. Aldehyde dehydrogenase  hexanal  NAD (EC 1.2.1.3, 1.2.1.36, 1.2.1.48, 1.2.1.5), encoded by k141_261_51.
- Cellobiose + H2O => 2 D-Glucose in the extracellular space. Beta glucosidase  cellobiose (EC 3.2.1.21, 3.2.1.74), encoded by k141_45_55 or k141_64_24.
- H2O + Alpha Methyl D glucoside => D-Glucose + Methanol in the extracellular space. Beta glucosidase  methyl alpha D glucoside (EC 3.2.1.21), encoded by k141_45_55.
- H2O + Beta Methylglucoside => D-Glucose + Methanol in the extracellular space. Beta glucosidase (EC 3.2.1.21), encoded by k141_45_55.
- D Galactarate => 5 Dehydro 4 deoxy D glucarate + H2O in the cytosol. Galactarate dehydratase (EC 4.2.1.42), encoded by k141_92_30.
- 5 Dehydro 4 deoxy D glucarate => 2 Hydroxy 3 oxopropanoate + Pyruvate in the cytosol. 5 dehydro 4 deoxyglucarate aldolase (EC 4.1.2.20), no gene assigned.
- (R)-Glycerate + NAD+ <=> 2 Hydroxy 3 oxopropanoate + H+ + NADH in the cytosol. 2 hydroxy 3 oxopropionate reductase  NAD (EC 1.1.1.60), encoded by k141_92_27.
- D-Glucarate => 5 Dehydro 4 deoxy D glucarate + H2O in the cytosol. Glucarate dehydratase (EC 4.2.1.40), encoded by k141_262_89.
- 2 Glyoxylate + H+ => 2 Hydroxy 3 oxopropanoate + CO2 in the cytosol. Glyoxalate carboligase (EC 4.1.1.47), encoded by k141_275_128.
- 2-Inosose + ATP => ADP + Dihydroxyacetone phosphate + 2 H+ + Malonate semialdehyde in the cytosol. Inositol catabolic reactions  lumped, encoded by k141_92_41.
- Beta D glucose 6 phosphate <=> Beta D Glucose 1 phosphate in the cytosol. B phosphoglucomutase (EC 5.4.2.6), encoded by k141_156_42 or k141_261_63.
- H2O + Salicin 6-phosphate => 2 Hydroxymethyl phenol + D-Glucose 6-phosphate in the cytosol. Salicin 6 phosphate glucohydrolase (EC 3.2.1.86), encoded by k141_115_24 or k141_52_42 or k141_64_24 or (k141_52_42 and k141_64_24).
- H+ + L-tartrate => CO2 + (R)-Glycerate in the cytosol. Tartrate decarboxylase (EC 4.1.1.73), encoded by k141_52_107.

Genes: k141_261_51, k141_45_55, k141_64_24, k141_92_30, k141_262_89, k141_275_128, k141_92_27, k141_92_41, k141_156_42, k141_261_63, k141_115_24, k141_52_42, k141_52_107